A KEGG organism pathway
Organism: Bombus pyrosoma (Eukaryotes > Animals > Insects > Hymenoptera)
Projected from a reference pathway through KEGG orthologs, so not all of it need apply to this organism.

Reaction sequence 1
(1) beta-D-Glucose 6-phosphate => D-Glucono-1,5-lactone 6-phosphate. beta-D-Glucose 6-phosphate + NADP+ <=> D-Glucono-1,5-lactone 6-phosphate + NADPH + H+ (R02736, EC 1.1.1.363, 1.1.1.49). Catalysed by glucose-6-phosphate 1-dehydrogenase: Zw (122572049). Alternatively: beta-D-Glucose 6-phosphate + NAD+ <=> D-Glucono-1,5-lactone 6-phosphate + NADH + H+ (R10907, EC 1.1.1.363). Catalysed by glucose-6-phosphate 1-dehydrogenase: Zw.
(2) D-Glucono-1,5-lactone 6-phosphate => 6-Phospho-D-gluconate. D-Glucono-1,5-lactone 6-phosphate + H2O <=> 6-Phospho-D-gluconate (R02035, EC 3.1.1.31). Catalysed by 6-phosphogluconolactonase: Pgls (122569102).
(3) 6-Phospho-D-gluconate => D-Ribulose 5-phosphate. 6-Phospho-D-gluconate + NADP+ <=> D-Ribulose 5-phosphate + CO2 + NADPH + H+ (R01528, EC 1.1.1.44). Catalysed by 6-phosphogluconate dehydrogenase: Pgd (122573637). Alternatively: 6-Phospho-D-gluconate + NAD+ <=> D-Ribulose 5-phosphate + CO2 + NADH + H+ (R10221, EC 1.1.1.343). Catalysed by 6-phosphogluconate dehydrogenase: Pgd.
(4) D-Ribulose 5-phosphate <=> D-Xylulose 5-phosphate (R01529, EC 5.1.3.1). Catalysed by ribulose-phosphate 3-epimerase: Rpe (122572540).
(5) From the product of step 3: D-Ribulose 5-phosphate <=> D-Ribose 5-phosphate. D-Ribose 5-phosphate <=> D-Ribulose 5-phosphate (R01056, EC 5.3.1.6). Catalysed by ribose 5-phosphate isomerase A: Rpi (122575585).
(6) D-Ribose 5-phosphate + D-Xylulose 5-phosphate <=> Sedoheptulose 7-phosphate + D-Glyceraldehyde 3-phosphate. Sedoheptulose 7-phosphate + D-Glyceraldehyde 3-phosphate <=> D-Ribose 5-phosphate + D-Xylulose 5-phosphate (R01641, EC 2.2.1.1). Catalysed by transketolase: 122576914.
(7) Sedoheptulose 7-phosphate + D-Glyceraldehyde 3-phosphate <=> D-Erythrose 4-phosphate + D-Fructose 6-phosphate (R08575, EC 2.2.1.2). Catalysed by transaldolase: Taldo (122568645).
(8) D-Erythrose 4-phosphate + D-Xylulose 5-phosphate <=> D-Fructose 6-phosphate + D-Glyceraldehyde 3-phosphate. D-Fructose 6-phosphate + D-Glyceraldehyde 3-phosphate <=> D-Erythrose 4-phosphate + D-Xylulose 5-phosphate (R01067, EC 2.2.1.1). Catalysed by transketolase: 122576914.
(9) D-Fructose 6-phosphate <=> alpha-D-Glucose 6-phosphate. alpha-D-Glucose 6-phosphate <=> D-Fructose 6-phosphate (R13199, EC 5.3.1.9). Catalysed by glucose-6-phosphate isomerase: Pgi (122568568).
(10) alpha-D-Glucose 6-phosphate <=> beta-D-Glucose 6-phosphate (R02739, EC 5.3.1.9). Catalysed by glucose-6-phosphate isomerase: Pgi.

Reaction sequence 2
(1) alpha-D-Glucose => alpha-D-Glucose 6-phosphate. ATP + alpha-D-Glucose <=> ADP + alpha-D-Glucose 6-phosphate (R01786, EC 2.7.1.1). Catalysed by hexokinase: 122566758, Hex-A (122575617). Alternatively: alpha-D-Glucose + ADP <=> alpha-D-Glucose 6-phosphate + AMP (R09085, EC 2.7.1.147). Catalysed by ADP-dependent glucokinase: 122573220.
(2) alpha-D-Glucose 6-phosphate <=> D-Fructose 6-phosphate. Reaction R13199 (Pgi), as in step 9 of reaction sequence 1.
(3) D-Fructose 6-phosphate => D-Fructose 1,6-bisphosphate. ATP + D-Fructose 6-phosphate <=> ADP + D-Fructose 1,6-bisphosphate (R00756, EC 2.7.1.11). Catalysed by 6-phosphofructokinase 1: Pfk (122571878).
(4) D-Fructose 1,6-bisphosphate <=> Glycerone phosphate + D-Glyceraldehyde 3-phosphate (R01068, EC 4.1.2.13). Catalysed by fructose-bisphosphate aldolase, class I: Ald1 (122568311), 122568313.
(5) Glycerone phosphate <=> D-Glyceraldehyde 3-phosphate. D-Glyceraldehyde 3-phosphate <=> Glycerone phosphate (R01015, EC 5.3.1.1). Catalysed by triosephosphate isomerase (TIM): Tpi (122573498).
(6) D-Glyceraldehyde 3-phosphate <=> 3-Phospho-D-glyceroyl phosphate. D-Glyceraldehyde 3-phosphate + Orthophosphate + NAD+ <=> 3-Phospho-D-glyceroyl phosphate + NADH + H+ (R01061, EC 1.2.1.12). Catalysed by glyceraldehyde 3-phosphate dehydrogenase (phosphorylating): 122572041, 122572042.
(7) 3-Phospho-D-glyceroyl phosphate <=> 3-Phospho-D-glycerate. ATP + 3-Phospho-D-glycerate <=> ADP + 3-Phospho-D-glyceroyl phosphate (R01512, EC 2.7.2.3). Catalysed by phosphoglycerate kinase: Pgk (122573385).
(8) 3-Phospho-D-glycerate <=> 2-Phospho-D-glycerate. 2-Phospho-D-glycerate <=> 3-Phospho-D-glycerate (R01518, EC 5.4.2.11). Catalysed by 2,3-bisphosphoglycerate-dependent phosphoglycerate mutase: Pglym78 (122576099).
(9) 2-Phospho-D-glycerate <=> Phosphoenolpyruvate. 2-Phospho-D-glycerate <=> Phosphoenolpyruvate + H2O (R00658, EC 4.2.1.11). Catalysed by enolase 1/2/3: 122569349, Eno (122574165).
(10) Phosphoenolpyruvate => Pyruvate. ATP + Pyruvate <=> ADP + Phosphoenolpyruvate (R00200, EC 2.7.1.40). Catalysed by pyruvate kinase: 122566739, 122566741.

Reaction sequence 3
(1) Acetyl-CoA + Oxaloacetate <=> Citrate. Citrate + CoA <=> Acetyl-CoA + H2O + Oxaloacetate (R00351, EC 2.3.3.1). Catalysed by citrate synthase: 122568046, kdn (122573638), 122573639.
(2) Citrate => Isocitrate. Citrate <=> cis-Aconitate + H2O (R01325, EC 4.2.1.3). Catalysed by aconitate hydratase: 122574669, 122576087. Then: Isocitrate <=> cis-Aconitate + H2O (R01900, EC 4.2.1.3). Catalysed by aconitate hydratase: 122574669, 122576087. Alternatively: Citrate <=> Isocitrate (R01324, EC 4.2.1.3). Catalysed by aconitate hydratase: 122574669, 122576087.
(3) Isocitrate => 2-Oxoglutarate. Isocitrate + NADP+ <=> Oxalosuccinate + NADPH + H+ (R01899, EC 1.1.1.42). Catalysed by isocitrate dehydrogenase: Idh (122572670). Then: Oxalosuccinate <=> 2-Oxoglutarate + CO2 (R00268, EC 1.1.1.42). Catalysed by isocitrate dehydrogenase: Idh. Alternatively: Isocitrate + NADP+ <=> 2-Oxoglutarate + CO2 + NADPH + H+ (R00267, EC 1.1.1.42). Catalysed by isocitrate dehydrogenase: Idh. Alternatively: Isocitrate + NAD+ <=> 2-Oxoglutarate + CO2 + NADH + H+ (R00709, EC 1.1.1.41). Catalysed by isocitrate dehydrogenase (NAD+): Idh3b (122568535), Idh3a (122568781), Idh3g (122573827).
(4) 2-Oxoglutarate + Enzyme N6-(lipoyl)lysine => [Dihydrolipoyllysine-residue succinyltransferase] S-succinyldihydrolipoyllysine. 2-Oxoglutarate + Thiamin diphosphate <=> 3-Carboxy-1-hydroxypropyl-ThPP + CO2 (R00621, EC 1.2.4.2). Catalysed by 2-oxoglutarate dehydrogenase E1 component: 122571124, Nc73EF (122572008). Then: 3-Carboxy-1-hydroxypropyl-ThPP + Enzyme N6-(lipoyl)lysine <=> [Dihydrolipoyllysine-residue succinyltransferase] S-succinyldihydrolipoyllysine + Thiamin diphosphate (R03316, EC 1.2.4.2). Catalysed by 2-oxoglutarate dehydrogenase E1 component: 122571124, Nc73EF. Alternatively: 2-Oxoglutarate + Enzyme N6-(lipoyl)lysine <=> [Dihydrolipoyllysine-residue succinyltransferase] S-succinyldihydrolipoyllysine + CO2 (R01700, EC 1.2.4.2). Catalysed by 2-oxoglutarate dehydrogenase E1 component: 122571124, Nc73EF.
(5) [Dihydrolipoyllysine-residue succinyltransferase] S-succinyldihydrolipoyllysine => Succinyl-CoA + Enzyme N6-(dihydrolipoyl)lysine. Succinyl-CoA + Enzyme N6-(dihydrolipoyl)lysine <=> CoA + [Dihydrolipoyllysine-residue succinyltransferase] S-succinyldihydrolipoyllysine (R02570, EC 2.3.1.61). Catalysed by 2-oxoglutarate dehydrogenase E2 component (dihydrolipoamide succinyltransferase): 122567576.
(6) Enzyme N6-(dihydrolipoyl)lysine => Enzyme N6-(lipoyl)lysine. Enzyme N6-(dihydrolipoyl)lysine + NAD+ <=> Enzyme N6-(lipoyl)lysine + NADH + H+ (R07618, EC 1.8.1.4). Catalysed by dihydrolipoyl dehydrogenase: 122573854.
(7) Succinyl-CoA <=> Succinate. GTP + Succinate + CoA <=> GDP + Orthophosphate + Succinyl-CoA (R00432, EC 6.2.1.4). Catalysed by succinyl-CoA synthetase alpha subunit: Scsalpha1 (122566796); succinyl-CoA synthetase beta subunit: ScsbetaG (122575248), 122575329, 122575330. Alternatively: ITP + Succinate + CoA <=> IDP + Orthophosphate + Succinyl-CoA (R00727, EC 6.2.1.4). Catalysed by succinyl-CoA synthetase alpha subunit: Scsalpha1; succinyl-CoA synthetase beta subunit: ScsbetaG, 122575329, 122575330.
(8) Succinate <=> Fumarate. Quinone + Succinate <=> Hydroquinone + Fumarate (R02164, EC 1.3.5.1). Catalysed by succinate dehydrogenase (ubiquinone) flavoprotein subunit: SdhA (122565827), 122565828; succinate dehydrogenase (ubiquinone) iron-sulfur subunit: 122565982, SdhB (122566290); succinate dehydrogenase (ubiquinone) cytochrome b560 subunit: 122574627; succinate dehydrogenase (ubiquinone) membrane anchor subunit: SdhD (122573819).
(9) Fumarate <=> (S)-Malate. (S)-Malate <=> Fumarate + H2O (R01082, EC 4.2.1.2). Catalysed by fumarate hydratase, class II: 122571433.
(10) (S)-Malate <=> Oxaloacetate. (S)-Malate + NAD+ <=> Oxaloacetate + NADH + H+ (R00342, EC 1.1.1.37). Catalysed by malate dehydrogenase: Mdh1 (122566761), 122570093; malate dehydrogenase: Mdh2 (122570327), 122571343, 122574057.

Reaction sequence 4
(1) Propanoyl-CoA => Propenoyl-CoA. Electron-transferring flavoprotein + Propanoyl-CoA <=> Reduced electron-transferring flavoprotein + Propenoyl-CoA (R04432, EC 1.3.8.1). Catalysed by butyryl-CoA dehydrogenase: Arc42 (122577634). Alternatively: Propanoyl-CoA + Oxygen <=> Propenoyl-CoA + Hydrogen peroxide (R12356, EC 1.3.3.6). Catalysed by acyl-CoA oxidase: 122571085, 122575783, 122575790, 122575805.
(2) Propenoyl-CoA => 3-Hydroxypropionyl-CoA. 3-Hydroxypropionyl-CoA <=> Propenoyl-CoA + H2O (R03045, EC 4.2.1.17). Catalysed by enoyl-CoA hydratase: Echs1 (122576708).
(3) 3-Hydroxypropionyl-CoA => 3-Hydroxypropanoate. 3-Hydroxypropanoate + CoA <=> 3-Hydroxypropionyl-CoA + H2O (R03158, EC 3.1.2.4). Catalysed by 3-hydroxyisobutyryl-CoA hydrolase: Hibch (122575384).
(4) 3-Hydroxypropanoate => 3-Oxopropanoate. 3-Hydroxypropanoate + NAD+ <=> 3-Oxopropanoate + NADH + H+ (R01608, EC 1.1.1.59). Catalysed by 3-hydroxyisobutyrate/3-hydroxypropionate dehydrogenase: 122571039.
(5) 3-Oxopropanoate => Acetyl-CoA. 3-Oxopropanoate + CoA + NAD+ <=> Acetyl-CoA + CO2 + NADH + H+ (R00705, EC 1.2.1.18, 1.2.1.27). Catalysed by malonate-semialdehyde dehydrogenase (acetylating) / methylmalonate-semialdehyde dehydrogenase: 122574444. Alternatively: 3-Oxopropanoate + CoA + NADP+ <=> Acetyl-CoA + CO2 + NADPH + H+ (R00706, EC 1.2.1.18). Catalysed by malonate-semialdehyde dehydrogenase (acetylating) / methylmalonate-semialdehyde dehydrogenase: 122574444.

Reaction sequence 5
(1) Glycine + Lipoylprotein <=> [Protein]-S8-aminomethyldihydrolipoyllysine + CO2 (R03425, EC 1.4.4.2). Catalysed by glycine cleavage system P protein (glycine dehydrogenase): 122576243.
(2) [Protein]-S8-aminomethyldihydrolipoyllysine + Tetrahydrofolate <=> Dihydrolipoylprotein + 5,10-Methylenetetrahydrofolate + Ammonia (R04125, EC 2.1.2.10). Catalysed by glycine cleavage system T protein (aminomethyltransferase): 122575224.
(3) Dihydrolipoylprotein => Lipoylprotein. Dihydrolipoylprotein + NAD+ <=> Lipoylprotein + NADH + H+ (R03815, EC 1.8.1.4). Catalysed by dihydrolipoyl dehydrogenase: 122573854.
(4) From the substrate of step 2: Glycine + Tetrahydrofolate => Ammonia + 5,10-Methylenetetrahydrofolate. Glycine + Tetrahydrofolate + NAD+ <=> 5,10-Methylenetetrahydrofolate + Ammonia + CO2 + NADH + H+ (R01221, EC 1.4.1.27). Catalysed by glycine cleavage system P protein (glycine dehydrogenase): 122576243; dihydrolipoyl dehydrogenase: 122573854; glycine cleavage system T protein (aminomethyltransferase): 122575224; glycine cleavage system H protein: ppl (122569339).

Reaction sequence 6
(1) 3-Phospho-D-glycerate => 3-Phosphonooxypyruvate. 3-Phospho-D-glycerate + NAD+ <=> 3-Phosphonooxypyruvate + NADH + H+ (R01513, EC 1.1.1.95). Catalysed by D-3-phosphoglycerate dehydrogenase / 2-oxoglutarate reductase: 122576692.
(2) 3-Phosphonooxypyruvate => O-Phospho-L-serine. O-Phospho-L-serine + 2-Oxoglutarate <=> 3-Phosphonooxypyruvate + L-Glutamate (R04173, EC 2.6.1.52). Catalysed by phosphoserine aminotransferase: 122567137.
(3) O-Phospho-L-serine => L-Serine. O-Phospho-L-serine + H2O <=> L-Serine + Orthophosphate (R00582, EC 3.1.3.3). Catalysed by phosphoserine phosphatase: aay (122569703).

Reaction sequence 7 (genes listed for only part of it)
(1) CO2 + D-Ribulose 1,5-bisphosphate => 3-Phospho-D-glycerate. Reaction R00024. No gene is listed for this step.
(2) 3-Phospho-D-glycerate <=> 3-Phospho-D-glyceroyl phosphate. Reaction R01512 (Pgk), as in step 7 of reaction sequence 2.
(3) 3-Phospho-D-glyceroyl phosphate <=> D-Glyceraldehyde 3-phosphate. Reaction R01061 (122572041, 122572042), as in step 6 of reaction sequence 2.
(4) D-Glyceraldehyde 3-phosphate <=> Glycerone phosphate. Reaction R01015 (Tpi), as in step 5 of reaction sequence 2.
(5) D-Glyceraldehyde 3-phosphate + Glycerone phosphate <=> D-Fructose 1,6-bisphosphate. Reaction R01068 (Ald1, 122568313), as in step 4 of reaction sequence 2.
(6) D-Fructose 1,6-bisphosphate => D-Fructose 6-phosphate. D-Fructose 1,6-bisphosphate + H2O <=> D-Fructose 6-phosphate + Orthophosphate (R00762, EC 3.1.3.11). Catalysed by fructose-1,6-bisphosphatase I: fbp (122577136).
(7) D-Fructose 6-phosphate + D-Glyceraldehyde 3-phosphate <=> D-Erythrose 4-phosphate + D-Xylulose 5-phosphate. Reaction R01067 (122576914), as in step 8 of reaction sequence 1.
(8) D-Erythrose 4-phosphate + Glycerone phosphate => Sedoheptulose 1,7-bisphosphate. Sedoheptulose 1,7-bisphosphate <=> Glycerone phosphate + D-Erythrose 4-phosphate (R01829, EC 4.1.2.13). Catalysed by fructose-bisphosphate aldolase, class I: Ald1, 122568313.
(9) From the product of step 7: D-Erythrose 4-phosphate + D-Fructose 6-phosphate <=> Sedoheptulose 7-phosphate + D-Glyceraldehyde 3-phosphate. Reaction R08575 (Taldo), as in step 7 of reaction sequence 1.
(10) From the product of step 8: Sedoheptulose 1,7-bisphosphate => Sedoheptulose 7-phosphate. Reaction R01845. No gene is listed for this step.
(11) Sedoheptulose 7-phosphate + D-Glyceraldehyde 3-phosphate <=> D-Ribose 5-phosphate + D-Xylulose 5-phosphate. Reaction R01641 (122576914), as in step 6 of reaction sequence 1.
(12) D-Ribose 5-phosphate <=> D-Ribulose 5-phosphate. Reaction R01056 (Rpi), as in step 5 of reaction sequence 1.
(13) From the product of step 11: D-Xylulose 5-phosphate <=> D-Ribulose 5-phosphate. Reaction R01529 (Rpe), as in step 4 of reaction sequence 1.
(14) D-Ribulose 5-phosphate => D-Ribulose 1,5-bisphosphate. Reaction R01523. No gene is listed for this step.

Reaction sequence 8 (genes listed for only part of it)
(1) D-Ribulose 1,5-bisphosphate => 2-Phosphoglycolate + 3-Phospho-D-glycerate. Reaction R03140. No gene is listed for this step.
(2) 2-Phosphoglycolate => Glycolate. 2-Phosphoglycolate + H2O <=> Glycolate + Orthophosphate (R01334, EC 3.1.3.18). Catalysed by phosphoglycolate phosphatase: 122568374.
(3) Glycolate + Oxygen <=> Glyoxylate + Hydrogen peroxide (R00475, EC 1.1.3.15). Catalysed by (S)-2-hydroxy-acid oxidase: Hao (122567604).
(4) Hydrogen peroxide => Oxygen. 2 Hydrogen peroxide <=> Oxygen + 2 H2O (R00009, EC 1.11.1.6). Catalysed by catalase: Cat (122568667).
(5) From the product of step 3: Glyoxylate + L-Glutamate => 2-Oxoglutarate + Glycine. Glycine + 2-Oxoglutarate <=> Glyoxylate + L-Glutamate (R00372, EC 2.6.1.44). Catalysed by alanine-glyoxylate transaminase / (R)-3-amino-2-methylpropionate-pyruvate transaminase: 122572915; alanine-glyoxylate transaminase / serine-glyoxylate transaminase / serine-pyruvate transaminase: Agxt (122569429).
- Alternative to step 5: Glyoxylate => Glycine. L-Alanine + Glyoxylate <=> Pyruvate + Glycine (R00369, EC 2.6.1.44). Catalysed by alanine-glyoxylate transaminase / (R)-3-amino-2-methylpropionate-pyruvate transaminase: 122572915; alanine-glyoxylate transaminase / serine-glyoxylate transaminase / serine-pyruvate transaminase: Agxt.
(6) Glycine => L-Serine. 5,10-Methylenetetrahydrofolate + Glycine + H2O <=> Tetrahydrofolate + L-Serine (R00945, EC 2.1.2.1). Catalysed by glycine hydroxymethyltransferase: Shmt (122572340).
(7) L-Serine + Glyoxylate <=> Hydroxypyruvate + Glycine (R00588, EC 2.6.1.45). Catalysed by alanine-glyoxylate transaminase / serine-glyoxylate transaminase / serine-pyruvate transaminase: Agxt.
(8) Hydroxypyruvate => D-Glycerate. Reaction R01388 or R01392. No gene is listed for this step.
(9) D-Glycerate => 3-Phospho-D-glycerate. Reaction R01514. No gene is listed for this step.
(10) From the product of step 7: Glycine => Ammonia. Reaction R01221 (122576243, 122573854, 122575224, ppl), as in step 4 of reaction sequence 5.

Further reactions
- Crotonoyl-CoA <=> (S)-3-Hydroxybutanoyl-CoA. (S)-3-Hydroxybutanoyl-CoA <=> Crotonoyl-CoA + H2O (R03026, EC 4.2.1.17). Catalysed by enoyl-CoA hydratase: Echs1.
- Acetoacetyl-CoA <=> Acetyl-CoA. 2 Acetyl-CoA <=> CoA + Acetoacetyl-CoA (R00238, EC 2.3.1.9). Catalysed by acetyl-CoA C-acetyltransferase: Acat1 (122570325), Acat2 (122574439).
- Pyruvate => Oxaloacetate. ATP + Pyruvate + HCO3- <=> ADP + Orthophosphate + Oxaloacetate (R00344, EC 6.4.1.1). Catalysed by pyruvate carboxylase: PCB (122574434).
- D-Glycerate => 2-Phospho-D-glycerate. D-Glycerate + ATP <=> 2-Phospho-D-glycerate + ADP (R08572, EC 2.7.1.165). Catalysed by glycerate 2-kinase: 122568905, 122570501.
- Oxaloacetate <=> L-Aspartate. L-Aspartate + 2-Oxoglutarate <=> Oxaloacetate + L-Glutamate (R00355, EC 2.6.1.1). Catalysed by aspartate aminotransferase, cytoplasmic: Got1 (122575978); aspartate aminotransferase, mitochondrial: Got2 (122577942).
- Pyruvate <=> L-Alanine. L-Alanine + 2-Oxoglutarate <=> Pyruvate + L-Glutamate (R00258, EC 2.6.1.2). Catalysed by alanine transaminase: 122576622.
- Acetate => Acetyl-CoA. ATP + Acetate + CoA <=> AMP + Diphosphate + Acetyl-CoA (R00235, EC 6.2.1.1). Catalysed by acetyl-CoA synthetase: AcCoAS (122569345).
- Glycerone => Glycerone phosphate. ATP + Glycerone <=> ADP + Glycerone phosphate (R01011, EC 2.7.1.29). Catalysed by triose/dihydroxyacetone kinase / FAD-AMP lyase (cyclizing): 122566187.
- (S)-Malate <=> Pyruvate + CO2. (S)-Malate + NADP+ <=> Pyruvate + CO2 + NADPH + H+ (R00216, EC 1.1.1.40). Catalysed by malate dehydrogenase (oxaloacetate-decarboxylating)(NADP+): 122575460, Men (122575857).
- D-Ribose 5-phosphate <=> 5-Phospho-alpha-D-ribose 1-diphosphate. ATP + D-Ribose 5-phosphate <=> AMP + 5-Phospho-alpha-D-ribose 1-diphosphate (R01049, EC 2.7.6.1). Catalysed by ribose-phosphate pyrophosphokinase: Prps (122569336).
- 2-Oxoglutarate <=> L-Glutamate. L-Glutamate + NADP+ + H2O <=> 2-Oxoglutarate + Ammonia + NADPH + H+ (R00248, EC 1.4.1.3). Catalysed by glutamate dehydrogenase (NAD(P)+): Gdh (122574888).
- Pyruvate => Acetyl-CoA. Pyruvate + CoA + NAD+ <=> Acetyl-CoA + CO2 + NADH + H+ (R00209, EC 1.2.1.104). Catalysed by pyruvate dehydrogenase E1 component subunit alpha: 122569471, 122573557; pyruvate dehydrogenase E1 component subunit beta: Pdhb (122575422); dihydrolipoyl dehydrogenase: 122573854; pyruvate dehydrogenase E2 component (dihydrolipoyllysine-residue acetyltransferase): 122568139, muc (122572446).
- Butanoyl-CoA => Crotonoyl-CoA. Butanoyl-CoA + FAD <=> FADH2 + Crotonoyl-CoA (R01175, EC 1.3.3.6, 1.3.8.1). Catalysed by acyl-CoA oxidase: 122571085, 122575783, 122575790, 122575805; butyryl-CoA dehydrogenase: Arc42.
- 2-Oxoglutarate => Succinyl-CoA. 2-Oxoglutarate + CoA + NAD+ <=> Succinyl-CoA + CO2 + NADH + H+ (R08549, EC 1.2.1.105). Catalysed by 2-oxoglutarate dehydrogenase E1 component: 122571124, Nc73EF; dihydrolipoyl dehydrogenase: 122573854; 2-oxoglutarate dehydrogenase E2 component (dihydrolipoamide succinyltransferase): 122567576.
- alpha-D-Glucose 6-phosphate <=> beta-D-Fructose 6-phosphate (R02740, EC 5.3.1.9). Catalysed by glucose-6-phosphate isomerase: Pgi.
- L-Serine => Ammonia + Pyruvate. L-Serine <=> Pyruvate + Ammonia (R00220, EC 4.3.1.19). Catalysed by threonine dehydratase: 122567944.
- Formaldehyde => Formate. S-Formylglutathione + H2O <=> Formate + Glutathione (R00527, EC 3.1.2.12). Catalysed by S-formylglutathione hydrolase: 122570742.
- Formaldehyde => Formate. S-(Hydroxymethyl)glutathione + NAD+ <=> S-Formylglutathione + NADH + H+ (R06983, EC 1.1.1.284). Catalysed by S-(hydroxymethyl)glutathione dehydrogenase / alcohol dehydrogenase: Fdh (122567231).
- D-Glucono-1,5-lactone => D-Gluconic acid. D-Glucono-1,5-lactone + H2O <=> D-Gluconic acid (R01519, EC 3.1.1.17). Catalysed by gluconolactonase: 122576425, 122576427.

The pathway described above: Carbon metabolism - Bombus pyrosoma
KEGG pathway bpyo01200
Class: Pathway map

Modules complete in this genome
- Serine biosynthesis, glycerate-3P => serine (M00020)
- Citrate cycle, first carbon oxidation, oxaloacetate => 2-oxoglutarate (M00010)
- Citrate cycle, second carbon oxidation, 2-oxoglutarate => oxaloacetate (M00011)
- Glycolysis, core module involving three-carbon compounds (M00002)
- Pentose phosphate pathway (Pentose phosphate cycle) (M00004)
- PRPP biosynthesis, ribose-5P => PRPP (M00005)
- Pentose phosphate pathway, oxidative phase, glucose-6P => ribulose-5P (M00006)
- Glycolysis (Embden-Meyerhof pathway), glucose => pyruvate (M00001)
- Pentose phosphate pathway, non-oxidative phase, fructose-6P => ribose-5P (M00007)
- Citrate cycle (TCA cycle, Krebs cycle) (M00009)
- Malonate semialdehyde pathway, propanoyl-CoA => acetyl-CoA (M00013)
- Glycine cleavage system (M00621)
- Pyruvate oxidation, pyruvate => acetyl-CoA (M00307)
